One subsystem of Path2Models BMID000000140669, a genome-scale metabolic model of Acaryochloris marina (strain MBIC 11017): 19 reactions and 17 genes.
The model assigns no subsystems; reactions are grouped by the KEGG pathway of their KEGG reaction, so a group may be only a fragment of its pathway. Arrows are two-way because the pipeline did not curate directions.

reaction | equation | compartment | EC | gene rule | PMID
Succinate-semialdehyde:NADP+ oxidoreductase | 2 H(+) + succinate(2-) + NADPH <=> 4-oxobutanoate + H2O + NADP(+) | intracellular | 1.2.1.16, 1.2.1.79 | AM1_1864 | -
Succinate-semialdehyde:NAD+ oxidoreductase | 2 H(+) + NADH(2-) + succinate(2-) <=> 4-oxobutanoate + H2O + NAD(+) | intracellular | 1.2.1.16, 1.2.1.24 | AM1_1864 | -
3,4-dihydroxyphenylethyleneglycol:NAD+ oxidoreductase | 3,4-dihydroxyphenylethyleneglycol + NAD(+) <=> H(+) + NADH(2-) + 3,4-dihydroxymandelaldehyde | intracellular | 1.1.1.1 | AM1_0442 or AM1_2463 or AM1_D0148 or MetaCyc_GCZJ_437_MONOMER or MetaCyc_GCZJ_1324_MONOMER or MetaCyc_GCZJ_2452_MONOMER | -
3,4-Dihydroxymandelaldehyde:NAD+ oxidoreductase | H(+) + H(+) + NADH(2-) + 3,4-dihydroxymandelate <=> 3,4-dihydroxymandelaldehyde + H2O + NAD(+) | intracellular | 1.2.1.3, 1.2.1.5 | MetaCyc_GCZJ_1855_MONOMER | -
4-Hydroxyphenylethanol:NAD+ oxidoreductase | H(+) + NADH(2-) + (4-hydroxyphenyl)acetaldehyde <=> 2-(4-hydroxyphenyl)ethanol + NAD(+) | intracellular | 1.1.1.1, 1.1.1.90 | MetaCyc_GCZJ_437_MONOMER or MetaCyc_GCZJ_1324_MONOMER or MetaCyc_GCZJ_2452_MONOMER | -
3-Methoxy-4-hydroxyphenylglycolaldehyde:NAD+ oxidoreductase | 2 H(+) + NADH(2-) + vanillylmandelate <=> 3-methoxy-4-hydroxyphenylglycolaldehyde + H2O + NAD(+) | intracellular | 1.2.1.3, 1.2.1.5 | MetaCyc_GCZJ_1855_MONOMER | -
3,4-Dihydroxyphenylacetaldehyde:NAD+ oxidoreductase | 2 H(+) + NADH(2-) + (3,4-dihydroxyphenyl)acetate <=> 3,4-dihydroxyphenylacetaldehyde + H2O + NAD(+) | intracellular | 1.2.1.29, 1.2.1.3, 1.2.1.5 | MetaCyc_GCZJ_1855_MONOMER | -
L-tyrosine:2-oxoglutarate aminotransferase | 2-oxoglutarate + L-tyrosine zwitterion <=> 3-(4-hydroxyphenyl)pyruvate + L-glutamate | intracellular | 2.6.1.1, 2.6.1.5, 2.6.1.57, 2.6.1.9 | AM1_2621 or AM1_5733 | -
4-Hydroxyphenylpyruvate:oxygen oxidoreductase (hydroxylating,decarboxylating) | CO(2) + homogentisate <=> 3-(4-hydroxyphenyl)pyruvate + dioxygen | intracellular | 1.13.11.27 | AM1_4550 or MetaCyc_GCZJ_4537_MONOMER or MetaCyc_GCZJ_8435_MONOMER or MetaCyc_GCZJ_7859_MONOMER or MetaCyc_GCZJ_6855_MONOMER | -
L-Tyrosine:oxygen oxidoreductase (deaminating) | H(+) + H2O + dioxygen + L-tyrosine zwitterion <=> H(+) + NH4(+) + 3-(4-hydroxyphenyl)pyruvate + hydrogen peroxide | intracellular | 1.4.3.2 | AM1_2621 or AM1_5733 | -
L-tyrosine:pyruvate aminotransferase | pyruvate + L-tyrosine zwitterion <=> 3-(4-hydroxyphenyl)pyruvate + L-alanine zwitterion | intracellular | 2.6.1.58 | AM1_2621 or AM1_5733 | -
5,6-dihydroxyindole:oxygen oxidoreductase | 2 H2O + 2 indole-5,6-quinone <=> 2 5,6-dihydroxyindole + dioxygen | intracellular | 1.14.18.1 | AM1_B0356 | -
R03674 | H(+) + L-Dopachrome <=> CO(2) + 5,6-dihydroxyindole | intracellular | 1.14.18.1 | - | -
L-Tyrosine,L-dopa:oxygen oxidoreductase | L-dopa zwitterion + dioxygen + L-tyrosine zwitterion <=> L-dopaquinone zwitterion + H2O + L-dopa zwitterion | intracellular | 1.10.3.1, 1.14.18.1 | AM1_B0356 | -
1,2-Benzenediol:oxygen oxidoreductase | dioxygen + 2 L-tyrosine zwitterion <=> 2 L-dopa zwitterion | intracellular | 1.10.3.1, 1.14.18.1 | AM1_B0356 or MetaCyc_GCZJ_7141_MONOMER | -
L-Tyrosine,tetrahydrobiopterin:oxygen oxidoreductase (3-hydroxylating) | 5,6,7,8-tetrahydrobiopterin + dioxygen + L-tyrosine zwitterion <=> H2O + D-erythro-7,8-dihydrobiopterin + L-dopa zwitterion | intracellular | 1.14.16.2 | AM1_B0356 | -
R03672 | L-Dopachrome + L-dopa zwitterion <=> L-dopaquinone zwitterion + leucodopachrome | intracellular | - | - | -
R02962 | H(+) + leucodopachrome <=> L-dopaquinone zwitterion | intracellular | - | - | -
3,4-dihydroxy-L-phenylalanine:oxygen oxidoreductase | 2 L-dopa zwitterion + dioxygen <=> 2 L-dopaquinone zwitterion + 2 H2O | intracellular | 1.10.3.-, 1.10.3.1, 1.14.18.1 | MetaCyc_GCZJ_7141_MONOMER | -

Genes: AM1_4550, MetaCyc_GCZJ_4537_MONOMER, MetaCyc_GCZJ_8435_MONOMER, MetaCyc_GCZJ_7859_MONOMER, MetaCyc_GCZJ_6855_MONOMER, AM1_1864, AM1_0442, AM1_2463, AM1_D0148, MetaCyc_GCZJ_437_MONOMER, MetaCyc_GCZJ_1324_MONOMER, MetaCyc_GCZJ_2452_MONOMER, AM1_2621, AM1_5733, AM1_B0356, MetaCyc_GCZJ_7141_MONOMER, MetaCyc_GCZJ_1855_MONOMER

Subsystem: Tyrosine metabolism